Path2Models BMID000000142607: Vitamin B6 metabolism
Organism: Bifidobacterium breve (strain NCIMB 8807 / UCC2003)
9 reactions and 5 genes.
The model assigns no subsystems; reactions are grouped by the KEGG pathway of their KEGG reaction, so a group may be only a fragment of its pathway. Arrows are two-way because the pipeline did not curate directions.

- H(+) + pyridoxamine 5'-phosphate(1-) + ADP ⇌ ATP + pyridoxaminium(1+) in the intracellular. ATP:pyridoxal 5'-phosphotransferase (EC 2.7.1.35), encoded by Bbr_0806. KEGG R02493.
- H2O + pyridoxamine 5'-phosphate(1-) ⇌ pyridoxaminium(1+) + phosphate in the intracellular. pyridoxamine-5'-phosphate phosphohydrolase (EC 3.1.3.74), encoded by Bbr_0806. KEGG R02494.
- H(+) + pyridoxine 5'-phosphate(2-) + ADP ⇌ ATP + pyridoxine in the intracellular. ATP:pyridoxine 5'-phosphotransferase (EC 2.7.1.-, 2.7.1.35), encoded by Bbr_0806. KEGG R01909.
- H2O + pyridoxine 5'-phosphate(2-) ⇌ pyridoxine + phosphate in the intracellular. pyridoxine-5'-phosphate phosphohydrolase (EC 3.1.3.74), encoded by Bbr_0806. KEGG R01911.
- H2O + 4-(phosphonooxy)-L-threonine ⇌ 4-hydroxy-L-threonine + phosphate in the intracellular. O-Phospho-4-hydroxy-L-threonine phospho-lyase (adding water) (EC 4.2.3.1), encoded by Bbr_0715. KEGG R05086.
- 2-oxoglutarate + 4-(phosphonooxy)-L-threonine ⇌ (R)-3-hydroxy-2-oxo-4-(phosphonatoooxy)butanoate + L-glutamate in the intracellular. O-Phospho-4-hydroxy-L-threonine:2-oxoglutarate aminotransferase (EC 2.6.1.52), encoded by Bbr_1570. KEGG R05085.
- H(+) + pyridoxal 5'-phosphate + 3 H2O + L-glutamate + phosphate ⇌ D-ribulose 5-phosphate(2-) + L-glutamine zwitterion + D-glyceraldehyde 3-phosphate in the intracellular. Pyridoxal 5-phosphate synthase (EC 4.3.3.6), encoded by Bbr_0550 or Bbr_0549. KEGG R07456.
- H(+) + pyridoxal 5'-phosphate + ADP ⇌ ATP + pyridoxal in the intracellular. ATP:pyridoxal 5'-phosphotransferase (EC 2.7.1.35), encoded by Bbr_0806. KEGG R00174.
- pyridoxal + phosphate ⇌ pyridoxal 5'-phosphate + H2O in the intracellular. pyridoxal-5'-phosphate phosphohydrolase (EC 3.1.3.74), encoded by Bbr_0806. KEGG R00173.

Genes: Bbr_0550, Bbr_0549, Bbr_0806, Bbr_0715, Bbr_1570